Pathway: Polyketide sugar unit biosynthesis - Cedecea neteri ND14a
KEGG pathway cen00523
Organism: Cedecea neteri ND14a (Prokaryotes > Bacteria > Enterobacteria > Cedecea)
Genes are placed on KEGG's reference pathway by orthology. The organism may not use every step.
Class: Metabolism > Metabolism of terpenoids and polyketides

[dTDP-L-Rha biosynthesis, Glc-1P => dTDP-L-Rha (module M00793, complete in this genome)]
Step 1: D-Glucose 1-phosphate => dTDP-glucose. dTTP + D-Glucose 1-phosphate <=> Diphosphate + dTDP-glucose (R02328, EC 2.7.7.24). Catalysed by glucose-1-phosphate thymidylyltransferase: LH86_19240.
Step 2: dTDP-glucose => dTDP-4-oxo-6-deoxy-D-glucose. dTDP-glucose <=> dTDP-4-oxo-6-deoxy-D-glucose + H2O (R06513, EC 4.2.1.46). Catalysed by dTDP-glucose 4,6-dehydratase: LH86_19250.
Step 3: dTDP-4-oxo-6-deoxy-D-glucose <=> dTDP-4-dehydro-beta-L-rhamnose (R06514, EC 5.1.3.13). Catalysed by dTDP-4-dehydrorhamnose 3,5-epimerase: LH86_19235.
Step 4: dTDP-4-dehydro-beta-L-rhamnose => dTDP-L-rhamnose. dTDP-L-rhamnose + NADP+ <=> dTDP-4-dehydro-beta-L-rhamnose + NADPH + H+ (R02777, EC 1.1.1.133). Catalysed by dTDP-4-dehydrorhamnose reductase: LH86_19245.

[Compounds on the reference map, across all species]
D-Glucose 1-phosphate; dTDP-4-dehydro-beta-L-rhamnose; dTDP-glucose; dTDP-6-deoxy-beta-L-talose; dTDP-L-rhamnose; dTDP-4-amino-4,6-dideoxy-D-glucose; dTDP-D-glucuronate; dTDP-3,4-dioxo-2,6-dideoxy-D-glucose; dTDP-D-fucose; dTDP-4-dimethylamino-4,6-dideoxy-5-C-methyl-D-allose; dTDP-4-oxo-5-C-methyl-L-rhamnose; dTDP-4-amino-4,6-dideoxy-5-C-methyl-D-allose; dTDP-4-oxo-6-deoxy-D-glucose; dTDP-3-oxo-6-deoxy-D-glucose; dTDP-3-oxo-4,6-dideoxy-D-glucose; dTDP-3-amino-3,4,6-trideoxy-D-glucose; dTDP-D-desosamine; dTDP-6-deoxy-D-allose; dTDP-3-methyl-4-oxo-2,6-dideoxy-L-allose; dTDP-L-mycarose; Maltol; dTDP-L-megosamine; dTDP-L-olivose; dTDP-L-oleandrose; dTDP-4-oxo-2,6-dideoxy-D-glucose; dTDP-3-amino-3,6-dideoxy-D-glucose; dTDP-4-oxo-6-deoxy-D-allose; dTDP-4-oxo-2,6-dideoxy-L-mannose; dTDP-4-oxo-2,6-dideoxy-D-allose; dTDP-D-mycaminose; dTDP-3-amino-2,3,6-trideoxy-4-keto-D-glucose; dTDP-5-dimethyl-L-lyxose; dTDP-3-oxo-2,6-dideoxy-D-glucose; dTDP-2,6-dideoxy-D-kanosamine; dTDP-D-angolosamine; dTDP-4-oxo-2,3,6-trideoxy-D-glucose; dTDP-4-amino-2,3,4,6-tetradeoxy-D-glucose; dTDP-D-forosamine; dTDP-3-methyl-4-oxo-2,6-dideoxy-D-glucose; dTDP-3-amino-3,6-dideoxy-alpha-D-galactopyranose; dTDP-3-dimethylamino-3,6-dideoxy-alpha-D-galactopyranose; dTDP-3-dehydro-6-deoxy-alpha-D-galactopyranose; dTDP-3-acetamido-3,6-dideoxy-alpha-D-galactopyranose; dTDP-alpha-D-fucofuranose; dTDP-3-O-methyl-4-oxo-2,6-dideoxy-L-mannose; dTDP-3-N,N-dimethylamino-2,3,6-trideoxy-4-keto-D-glucose; dTDP-3-N,N-dimethylamino-4-oxo-2,3,6-trideoxy-L-allose; dTDP-4-hydroxyamino-4,6-dideoxy-alpha-D-glucose; dTDP-4-deoxy-4-thio-alpha-D-digitoxose; dTDP-3-O-methyl-beta-L-rhamnose; dTDP-4-oxo-alpha-D-xylose; dTDP-4-oxo-2-deoxy-alpha-D-pentos-2-ene; dTDP-4-oxo-2-deoxy-beta-L-xylose; dTDP-4-amino-2,4-dideoxy-beta-L-xylose; dTDP-4-methylamino-2,4-dideoxy-beta-L-xylose; dTDP-4-ethylamino-3-O-methyl-2,4-dideoxy-L-threo-pentopyranose; dTDP-3-methyl-4-oxo-alpha-D-ribopyranose; dTDP-madurosamine

[Modules complete in this genome]
dTDP-L-Rha biosynthesis, Glc-1P => dTDP-L-Rha (M00793)

[Related pathways]
Novobiocin biosynthesis; Amino sugar and nucleotide sugar metabolism; Streptomycin biosynthesis
